Glyoxylate and dicarboxylate metabolism in Capnocytophaga cynodegmi
Subsystem of 28189.7 (emmamglass/Bacterial_Pathogens_GENRE_Database), a genome-scale metabolic model of Capnocytophaga cynodegmi. It holds 3 reactions and 7 genes.
The model file names no subsystems; reactions are grouped by the subsystem or pathway that their identifiers have in BiGG, VMH, KEGG or MetaCyc, so a group may be only a fragment of its pathway.
Identifiers like ccyn:CGC48_04895 are KEGG genes, often of other species, which seem to stand in for this genome's matching genes.

- NAD + Glycine + Tetrahydrofolate <-> 5-10-Methylenetetrahydrofolate + NADH + CO2 + NH3 in the cytosol. Aminomethyltransferase (EC 1.4.4.2, 1.8.1.4, 2.1.2.10), encoded by ccyn:CGC48_04895 or ccyn:CGC48_00480 or ccyn:CGC48_09075 or ccyn:CGC48_01310 or ccyn:CGC48_02570.
- 2 H2O2 -> 2 H2O + O2 in the cytosol. CAT (EC 1.11.1.21, 1.11.1.6), encoded by ccyn:CGC48_10235.
- 4-Hydroxy-2-oxoglutarate <-> Pyruvate + Glyoxalate in the cytosol. 2-Keto-4-Hydroxyglutaric Aldolase (EC 4.1.3.16, 4.1.3.42), encoded by ccyn:CGC48_04730.